Peptide metabolism in Escherichia coli 178900
Subsystem of AGORA2 Escherichia coli 178900, a genome-scale metabolic model of Escherichia coli 178900, version 2.01. It holds 18 reactions and 10 genes.

reaction | equation | compartment | EC | gene rule | PMID
Hydrolysis of L-alanyl-L-aspartate | L-alanyl-L-aspartate + H2O ⇌ L-alanine + L-aspartate | cytosol | 3.4.11.23 | (EC178900_RS02920 or WP_001018194.1) or EC178900_RS25260 or EC178900_RS15075 or EC178900_RS07090 or EC178900_RS03640 or EC178900_RS06515 or (EC178900_RS15735 or WP_000133591.1) or (EC178900_RS06515 or EC178900_RS25910) | -
Hydrolysis of L-alanyl-L-glutamine | L-alanyl-L-glutamine + H2O ⇌ L-alanine + L-glutamine | cytosol | 3.4.11.23 | (WP_001018194.1 or EC178900_RS02920) or EC178900_RS25260 or EC178900_RS15075 or EC178900_RS07090 or EC178900_RS03640 or EC178900_RS06515 or (WP_000133591.1 or EC178900_RS15735) or (EC178900_RS06515 or EC178900_RS25910) | -
Hydrolysis of L-alanyl-L-glutamate | L-alanyl-L-glutamate + H2O ⇌ L-alanine + L-glutamate | cytosol | 3.4.11.23 | (WP_001018194.1 or EC178900_RS02920) or EC178900_RS25260 or EC178900_RS15075 or EC178900_RS07090 or EC178900_RS03640 or EC178900_RS06515 or (EC178900_RS15735 or WP_000133591.1) or (EC178900_RS25910 or EC178900_RS06515) | -
Hydrolysis of L-alanylglycine | L-alanylglycine + H2O ⇌ L-alanine + Glycine | cytosol | 3.4.11.23 | (EC178900_RS02920 or WP_001018194.1) or EC178900_RS25260 or EC178900_RS15075 or EC178900_RS07090 or EC178900_RS03640 or EC178900_RS06515 or (WP_000133591.1 or EC178900_RS15735) or (EC178900_RS25910 or EC178900_RS06515) | -
Hydrolysis of L-alanyl-L-histidine | L-alanyl-L-histidine + H2O ⇌ L-alanine + L-histidine | cytosol | 3.4.11.23 | (EC178900_RS02920 or WP_001018194.1) or EC178900_RS25260 or EC178900_RS15075 or EC178900_RS07090 or EC178900_RS03640 or EC178900_RS06515 or (EC178900_RS15735 or WP_000133591.1) or (EC178900_RS06515 or EC178900_RS25910) | -
Hydrolysis of L-alanyl-L-leucine | L-alanyl-L-leucine + H2O ⇌ L-alanine + L-leucine | cytosol | 3.4.11.23 | (EC178900_RS02920 or WP_001018194.1) or EC178900_RS25260 or EC178900_RS15075 or EC178900_RS07090 or EC178900_RS03640 or EC178900_RS06515 or (EC178900_RS15735 or WP_000133591.1) or (EC178900_RS06515 or EC178900_RS25910) | -
Hydrolysis of L-alanyl-L-threonine | L-alanyl-L-threonine + H2O ⇌ L-alanine + L-threonine | cytosol | 3.4.11.23 | (WP_001018194.1 or EC178900_RS02920) or EC178900_RS25260 or EC178900_RS15075 or EC178900_RS07090 or EC178900_RS03640 or EC178900_RS06515 or (EC178900_RS15735 or WP_000133591.1) or (EC178900_RS06515 or EC178900_RS25910) | -
Hydrolysis of L-methionyl-L-alanine | H2O + L-methionyl-L-alanine ⇌ L-alanine + L-methionine | cytosol | 3.4.11.23 | (WP_001018194.1 or EC178900_RS02920) or EC178900_RS25260 or EC178900_RS15075 or EC178900_RS07090 or EC178900_RS03640 or EC178900_RS06515 or (EC178900_RS15735 or WP_000133591.1) or (EC178900_RS25910 or EC178900_RS06515) | -
Hydrolysis of Glycyl-L-methionine | Glycyl-L-methionine + H2O ⇌ Glycine + L-methionine | cytosol | 3.4.11.23 | (EC178900_RS02920 or WP_001018194.1) or EC178900_RS25260 or EC178900_RS15075 or EC178900_RS07090 or EC178900_RS03640 or EC178900_RS06515 or (WP_000133591.1 or EC178900_RS15735) or (EC178900_RS06515 or EC178900_RS25910) | -
Hydrolysis of Glycyl-L-asparagine | Glycyl-L-asparagine + H2O ⇌ L-asparagine + Glycine | cytosol | 3.4.11.23 | (WP_001018194.1 or EC178900_RS02920) or EC178900_RS25260 or EC178900_RS15075 or EC178900_RS07090 or EC178900_RS03640 or EC178900_RS06515 or (WP_000133591.1 or EC178900_RS15735) or (EC178900_RS25910 or EC178900_RS06515) | -
Hydrolysis of Glycyl-L-aspartate | Glycyl-L-aspartate + H2O ⇌ L-aspartate + Glycine | cytosol | 3.4.11.23 | (WP_001018194.1 or EC178900_RS02920) or EC178900_RS25260 or EC178900_RS15075 or EC178900_RS07090 or EC178900_RS03640 or EC178900_RS06515 or (WP_000133591.1 or EC178900_RS15735) or (EC178900_RS25910 or EC178900_RS06515) | -
Hydrolysis of Glycyl-L-glutamine | Glycyl-L-glutamine + H2O ⇌ L-glutamine + Glycine | cytosol | 3.4.11.23 | (EC178900_RS02920 or WP_001018194.1) or EC178900_RS25260 or EC178900_RS15075 or EC178900_RS07090 or EC178900_RS03640 or EC178900_RS06515 or (EC178900_RS15735 or WP_000133591.1) or (EC178900_RS06515 or EC178900_RS25910) | -
Hydrolysis of Glycyl-L-glutamate | Glycyl-L-glutamate + H2O ⇌ L-glutamate + Glycine | cytosol | 3.4.11.23 | (EC178900_RS02920 or WP_001018194.1) or EC178900_RS25260 or EC178900_RS15075 or EC178900_RS07090 or EC178900_RS03640 or EC178900_RS06515 or (WP_000133591.1 or EC178900_RS15735) or (EC178900_RS25910 or EC178900_RS06515) | -
Hydrolysis of Glycylleucine | Glycylleucine + H2O ⇌ Glycine + L-leucine | cytosol | 3.4.11.2 | (EC178900_RS02920 or WP_001018194.1) or EC178900_RS25260 or EC178900_RS15075 or EC178900_RS07090 or EC178900_RS03640 or EC178900_RS06515 or (WP_000133591.1 or EC178900_RS15735) or (EC178900_RS06515 or EC178900_RS25910) | -
Hydrolysis of Glycylphenylalanine | Glycylphenylalanine + H2O ⇌ Glycine + L-phenylalanine | cytosol | 3.4.11.2 | (EC178900_RS02920 or WP_001018194.1) or EC178900_RS25260 or EC178900_RS15075 or EC178900_RS07090 or EC178900_RS03640 or EC178900_RS06515 or (EC178900_RS15735 or WP_000133591.1) or (EC178900_RS06515 or EC178900_RS25910) | -
Hydrolysis of Prolylglycine | Glycylproline + H2O ⇌ Glycine + L-proline | cytosol | 3.4.13.18 | (WP_001018194.1 or EC178900_RS02920) or EC178900_RS25260 or EC178900_RS15075 or EC178900_RS07090 or EC178900_RS03640 or EC178900_RS06515 or (EC178900_RS15735 or WP_000133591.1) or (EC178900_RS25910 or EC178900_RS06515) | -
Hydrolysis of Glycyl-L-tyrosine | Glycyl-L-tyrosine + H2O ⇌ Glycine + L-tyrosine | cytosol | 3.4.11.23 | (EC178900_RS02920 or WP_001018194.1) or EC178900_RS25260 or EC178900_RS15075 or EC178900_RS07090 or EC178900_RS03640 or EC178900_RS06515 or (WP_000133591.1 or EC178900_RS15735) or (EC178900_RS06515 or EC178900_RS25910) | -
Gly-Cys aminopeptidase | Gly-Cys + H2O → L-cysteine + Glycine | cytosol | - | (EC178900_RS02920 or WP_001018194.1) or EC178900_RS25260 or EC178900_RS15075 or EC178900_RS07090 or EC178900_RS03640 or EC178900_RS06515 or (EC178900_RS15735 or WP_000133591.1) or (EC178900_RS25910 or EC178900_RS06515) | -

Genes: EC178900_RS02920, WP_001018194.1, EC178900_RS25260, EC178900_RS15075, EC178900_RS07090, EC178900_RS03640, EC178900_RS06515, EC178900_RS15735, WP_000133591.1, EC178900_RS25910